Lactobacillus rhamnosus R0011 (Tjmoutinho/Lactobacillus): Histidine metabolism
Organism: Lacticaseibacillus rhamnosus R0011
15 reactions and 15 genes.
The model file names no subsystems; reactions are grouped by the subsystem or pathway that their identifiers have in BiGG, VMH, KEGG or MetaCyc, so a group may be only a fragment of its pathway.

1. 5-Amino-2-oxopentanoate:2-oxoglutarate aminotransferase, EC 2.6.1.9
   2-Oxoglutarate + L-histidinol-phosphate ⇌ L-Glutamate + imidazole acetol-phosphate  (cytosol)
   Genes: 880592_._5_._peg_._556 or 880592_._5_._peg_._567

2. N-Formyl-L-glutamate amidohydrolase, EC 3.5.1.68
   H2O + N-Formyl-L-glutamate ⇌ L-Glutamate + Formate  (cytosol)
   Genes: 880592_._5_._peg_._685

3. N-Formimino-L-glutamate formiminohydrolase, EC 3.5.3.8
   L-Glutamate + Formamide → H2O + N-Formimino-L-glutamate  (cytosol)
   Genes: 880592_._5_._peg_._893

4. 5-Formiminotetrahydrofolate:L-glutamate N-formiminotransferase, EC 2.1.2.5
   L-Glutamate + 5-Formiminotetrahydrofolate ⇌ Tetrahydrofolate + N-Formimino-L-glutamate  (cytosol)
   Genes: 880592_._5_._peg_._762

5. N-Formyl-L-aspartate amidohydrolase, EC 3.5.1.15, 3.5.1.8
   H2O + N-Formyl-L-aspartate ⇌ L-Aspartate + Formate  (cytosol)
   Genes: 880592_._5_._peg_._1228

6. 1-(5-phospho-D-ribosyl)-ATP:diphosphate phospho-alpha-D-ribosyl-transferase, EC 2.4.2.17
   ATP + PRPP → PPi + H+ + Phosphoribosyl-ATP  (cytosol)
   Genes: 880592_._5_._peg_._565

7. Phosphoribosyl-ATP pyrophosphohydrolase, EC 3.6.1.31
   H2O + Phosphoribosyl-ATP → PPi + 2 H+ + Phosphoribosyl-AMP  (cytosol)
   Genes: (880592_._5_._peg_._557 or 880592_._5_._peg_._558) and 880592_._5_._peg_._558

8. 1-(5-phospho-D-ribosyl)-AMP 1,6-hydrolase, EC 3.5.4.19
   H2O + Phosphoribosyl-AMP ⇌ phosphoribosylformiminoaicar-phosphate  (cytosol)
   Genes: (880592_._5_._peg_._557 or 880592_._5_._peg_._558) and 880592_._5_._peg_._558

9. N-(5'-Phospho-D-ribosylformimino)-5-amino-1- (5''-phospho-D-ribosyl)-4-imidazolecarboxamide ketol-isomerase, EC 5.3.1.16
   H+ + phosphoribosylformiminoaicar-phosphate ⇌ phosphoribulosylformimino-AICAR-phosphate  (cytosol)
   Genes: 880592_._5_._peg_._560

10. Imidazole-glycerol-3-phosphate synthase, EC 2.4.2.-, 4.1.3.-, 4.3.2.10
   L-Glutamine + phosphoribulosylformimino-AICAR-phosphate → L-Glutamate + 2 H+ + D-erythro-imidazol-glycerol-phosphate + AICAR  (cytosol)
   Genes: 880592_._5_._peg_._559

11. D-erythro-1-(Imidazol-4-yl)glycerol 3-phosphate hydro-lyase, EC 4.2.1.19
   D-erythro-imidazol-glycerol-phosphate → H2O + imidazole acetol-phosphate  (cytosol)
   Genes: 880592_._5_._peg_._562

12. L-Histidinol-phosphate phosphohydrolase, EC 3.1.3.15
   H2O + L-histidinol-phosphate → Phosphate + L-Histidinol  (cytosol)
   Genes: 880592_._5_._peg_._335

13. L-Histidinol:NAD+ oxidoreductase, EC 1.1.1.23
   NAD + L-Histidinol ⇌ NADH + H+ + L-Histidinal  (cytosol)
   Genes: 880592_._5_._peg_._563 or 880592_._5_._peg_._563

14. L-Histidinal:NAD+ oxidoreductase, EC 1.1.1.23
   H2O + NAD + L-Histidinal → NADH + 2 H+ + L-Histidine  (cytosol)
   Genes: 880592_._5_._peg_._563 or 880592_._5_._peg_._563

15. beta-Alanyl-N(pai)-methyl-L-histidine hydrolase, EC 3.4.13.20, 3.4.13.5
   H2O + Anserine ⇌ beta-Alanine + 1-Methylhistidine  (cytosol)
   Genes: 880592_._5_._peg_._2118

Genes: 880592_._5_._peg_._556, 880592_._5_._peg_._567, 880592_._5_._peg_._565, 880592_._5_._peg_._335, 880592_._5_._peg_._563, 880592_._5_._peg_._685, 880592_._5_._peg_._557, 880592_._5_._peg_._558, 880592_._5_._peg_._2118, 880592_._5_._peg_._560, 880592_._5_._peg_._1228, 880592_._5_._peg_._559, 880592_._5_._peg_._893, 880592_._5_._peg_._562, 880592_._5_._peg_._762